# Cardiolipin Biosynthesis CL(i-13:0/14:0/a-15:0/a-17:0) (PW233199)

Organism: Homo sapiens
Category: Metabolic

## Summary
Cardiolipin (CL) is an important component of the inner mitochondrial membrane where it constitutes about 20% of the total lipid composition. It is essential for the optimal function of numerous enzymes that are involved in mitochondrial energy metabolism (Wikipedia). Cardiolipin biosynthesis occurs mainly in the mitochondria, but there also exists an alternative synthesis route for CDP-diacylglycerol that takes place in the endoplasmic reticulum. This second route may supplement this pathway. All membrane-localized enzymes are coloured dark green in the image. First, dihydroxyacetone phosphate (or glycerone phosphate) from glycolysis is used by the cytosolic enzyme glycerol-3-phosphate dehydrogenase [NAD(+)] to synthesize sn-glycerol 3-phosphate. Second, the mitochondrial outer membrane enzyme glycerol-3-phosphate acyltransferase esterifies an acyl-group to the sn-1 position of sn-glycerol 3-phosphate to form 1-acyl-sn-glycerol 3-phosphate (lysophosphatidic acid or LPA). Third, the enzyme 1-acyl-sn-glycerol-3-phosphate acyltransferase converts LPA into phosphatidic acid (PA or 1,2-diacyl-sn-glycerol 3-phosphate) by esterifying an acyl-group to the sn-2 position of the glycerol backbone. PA is then transferred to the inner mitochondrial membrane to continue cardiolipin synthesis. Fourth, magnesium-dependent phosphatidate cytidylyltransferase catalyzes the conversion of PA into CDP-diacylglycerol. Fifth, CDP-diacylglycerol--glycerol-3-phosphate 3-phosphatidyltransferase synthesizes phosphatidylglycerophosphate (PGP). Sixth, phosphatidylglycerophosphatase and protein-tyrosine phosphatase dephosphorylates PGP to form phosphatidylglycerol (PG). Last, cardiolipin synthase catalyzes the synthesis of cardiolipin by transferring a phosphatidyl group from a second CDP-diacylglycerol to PG. It requires a divalent metal cation cofactor.

## Proteins
Glycerol-3-phosphate dehydrogenase [NAD(+)], cytoplasmic (GPD1, P21695); 1-Acyl-sn-glycerol-3-phosphate acyltransferase epsilon (AGPAT5, Q9NUQ2); Phosphatidate cytidylyltransferase 2 (CDS2, O95674); CDP-diacylglycerol--glycerol-3-phosphate 3-phosphatidyltransferase, mitochondrial (PGS1, Q32NB8); Phosphatidylglycerophosphatase and protein-tyrosine phosphatase 1 (PTPMT1, Q8WUK0); Cardiolipin synthase (CRLS1, Q9UJA2); Glycerol-3-phosphate acyltransferase

## Genes in the diagram
GPAM

## Metabolites
CDP-DG(a-15:0/a-17:0); Coenzyme A; Cytidine monophosphate; Cytidine triphosphate; Dihydroxyacetone phosphate; Glycerol 3-phosphate; Hydrogen Ion; Isotridecanoyl-CoA; LysoPA(i-13:0/0:0); NAD; NADH; PG(16:0/16:0); Phosphate; Pyrophosphate; Tetradecanoyl-CoA ; Water

## Reactions among these elements
1. Dihydroxyacetone phosphate + NADH => Glycerol 3-phosphate + NAD; catalysed by Glycerol-3-phosphate dehydrogenase [NAD(+)], cytoplasmic (GPD1)
2. Isotridecanoyl-CoA + Glycerol 3-phosphate => Coenzyme A + LysoPA(i-13:0/0:0); catalysed by Glycerol-3-phosphate acyltransferase (GPAM)

## References
PMID 16678169, PMID 21173190, PMID 22409430, PMID 16460752